Alanine and aspartate metabolism in Escherichia coli EC1863
Subsystem of AGORA2 Escherichia coli EC1863, a genome-scale metabolic model of Escherichia coli EC1863, version 2.01. It holds 14 reactions and 19 genes.

- L-alanine ⇌ D-alanine in the cytosol. Alanine Racemase (EC 5.1.1.1), encoded by 1005548.3.1355.peg or 1005548.3.4684.peg.
- 2 D-alanine + ATP → ADP + D-Alanyl-D-alanine + H+ + phosphate in the cytosol. D-alanine--D-alanine ligase (EC 6.3.2.4), no gene assigned.
- D-alanine + FAD + H2O → FADH2 + Ammonium + Pyruvate in the cytosol. D-Amino acid dehydrogenase (EC 1.4.99.1), encoded by ECEC1863_RS18385 or WP_001266908.1.
- N-acetyl-L-aspartate(2-) + H2O → Acetate + L-aspartate in the cytosol. N-Acetyl-L-Aspartate Amidohydrolase (EC 3.5.1.15), encoded by ECEC1863_RS15360.
- L-aspartate + ATP + L-citrulline → AMP + N(omega)-(L-Arginino)succinate + H+ + Diphosphate in the cytosol. Argininosuccinate Synthase (EC 6.3.4.5), encoded by 1005548.3.3683_23.peg.
- N(omega)-(L-Arginino)succinate ⇌ L-arginine + Fumarate in the cytosol. Argininosuccinate Lyase (EC 4.3.2.1), encoded by 1005548.3.1288_25.peg or 1005548.3.4577_26.peg.
- L-aspartate + ATP + L-glutamine + H2O → AMP + L-asparagine + L-glutamate + H+ + Diphosphate in the cytosol. Asparagine Synthase (Glutamine-Hydrolysing) (EC 6.3.5.4), encoded by 1005548.3.518_11.peg.
- L-aspartate + ATP + Ammonium ⇌ ADP + L-asparagine + H+ + phosphate in the cytosol. L Aspartate ammonia ligase ADP forming, encoded by ECEC1863_RS08460.
- L-asparagine + H+ + Hydroxylamine ⇌ L-Aspartylhydroxamate + Ammonium in the cytosol. L-Asparagine:hydroxylamine gamma-aspartyltransferase, encoded by WP_000785835.1.
- L-asparagine + H2O → L-aspartate + Ammonium in the cytosol. L-Asparagine Amidohydrolase / Cyanoamino Acid Metabolism / Nitrogen Metabolism Ec:3.5.1.1 Ec:3.5.1.38, encoded by 1005548.3.1968_16.peg or 1005548.3.3457_15.peg.
- L-aspartate + ATP + Ammonium → AMP + L-asparagine + H+ + Diphosphate in the cytosol. asparagine synthetase (EC 6.3.1.1), encoded by 1005548.3.4361.peg.
- L-aspartate → Fumarate + Ammonium in the cytosol. L-aspartase (EC 4.3.1.1), encoded by WP_000069437.1 or ECEC1863_RS02460.
- 2-Oxoglutarate + L-aspartate ⇌ L-glutamate + Oxaloacetate in the cytosol. Aspartate Transaminase (EC 2.6.1.1), encoded by 1005548.3.834.peg.
- threo-3-Hydroxy-L-aspartate ⇌ Ammonium + Oxaloacetate in the cytosol. threo-3-hydroxy-L-aspartate ammonia-lyase, encoded by WP_000695037.1 or ECEC1863_RS22080.